# Biosynthesis of cofactors - Xenorhabdus stockiae
KEGG pathway xsk01240
Organism: Xenorhabdus stockiae (Prokaryotes > Bacteria > Enterobacteria > Xenorhabdus)
The steps and any description are KEGG's general ones. This genome's genes are matched to them by orthology.
Only part of this genome's gene assignments is listed here.
Class: Pathway map

## Heme biosynthesis, plants and bacteria, glutamate => heme (module M00121, complete in this genome)
1. L-Glutamate => L-Glutamyl-tRNA(Glu). tRNA(Glu) + L-Glutamate + ATP <=> L-Glutamyl-tRNA(Glu) + Diphosphate + AMP (R05578, EC 6.1.1.17). Catalysed by glutamyl-tRNA synthetase: gltX (AB0856_001258).
2. L-Glutamyl-tRNA(Glu) => (S)-4-Amino-5-oxopentanoate. L-Glutamyl-tRNA(Glu) + NADPH + H+ <=> (S)-4-Amino-5-oxopentanoate + tRNA(Glu) + NADP+ (R04109, EC 1.2.1.70). Catalysed by glutamyl-tRNA reductase: hemA (AB0856_001833).
3. (S)-4-Amino-5-oxopentanoate => 5-Aminolevulinate. Reaction R02272.
4. 5-Aminolevulinate => Porphobilinogen. 2 5-Aminolevulinate <=> Porphobilinogen + 2 H2O (R00036, EC 4.2.1.24). Catalysed by porphobilinogen synthase: hemB (AB0856_003369).
5. Porphobilinogen => Hydroxymethylbilane. 4 Porphobilinogen + H2O <=> Hydroxymethylbilane + 4 Ammonia (R00084, EC 2.5.1.61). Catalysed by hydroxymethylbilane synthase: hemC (AB0856_003742).
6. Hydroxymethylbilane => Uroporphyrinogen III. Hydroxymethylbilane <=> Uroporphyrinogen III + H2O (R03165, EC 4.2.1.75). Catalysed by uroporphyrinogen-III synthase: hemD (AB0856_003743).
7. Uroporphyrinogen III => Coproporphyrinogen III. Uroporphyrinogen III <=> Coproporphyrinogen III + 4 CO2 (R03197, EC 4.1.1.37). Catalysed by uroporphyrinogen decarboxylase: hemE (AB0856_000390).
8. Coproporphyrinogen III => Protoporphyrinogen IX. Coproporphyrinogen III + Oxygen <=> Protoporphyrinogen IX + 2 CO2 + 2 H2O (R03220, EC 1.3.3.3). Catalysed by coproporphyrinogen III oxidase: hemF (AB0856_001236). Alternatively: Coproporphyrinogen III + 2 S-Adenosyl-L-methionine <=> Protoporphyrinogen IX + 2 CO2 + 2 L-Methionine + 2 5'-Deoxyadenosine (R06895, EC 1.3.98.3). Catalysed by oxygen-independent coproporphyrinogen III oxidase: hemN (AB0856_000191).
9. Protoporphyrinogen IX => Protoporphyrin. Protoporphyrinogen IX + 3 Quinone <=> Protoporphyrin + 3 Hydroquinone (R09489, EC 1.3.5.3). Catalysed by menaquinone-dependent protoporphyrinogen oxidase: hemG (AB0856_000777).
10. Protoporphyrin => Heme. Protoporphyrin + Fe2+ <=> Heme + 2 H+ (R00310, EC 4.98.1.1). Catalysed by protoporphyrin/coproporphyrin ferrochelatase: hemH (AB0856_003320).

## Pimeloyl-ACP biosynthesis, BioC-BioH pathway, malonyl-ACP => pimeloyl-ACP (module M00572, complete in this genome)
1. Malonyl-[acyl-carrier protein] => Malonyl-[acp] methyl ester. S-Adenosyl-L-methionine + Malonyl-[acyl-carrier protein] <=> S-Adenosyl-L-homocysteine + Malonyl-[acp] methyl ester (R09543, EC 2.1.1.197). Catalysed by malonyl-CoA O-methyltransferase: bioC (AB0856_002827).
2. Malonyl-[acp] methyl ester => 3-Ketoglutaryl-[acp] methyl ester. Malonyl-[acp] methyl ester + Malonyl-[acyl-carrier protein] <=> 3-Ketoglutaryl-[acp] methyl ester + CO2 + Acyl-carrier protein (R10115, EC 2.3.1.41). Catalysed by 3-oxoacyl-[acyl-carrier-protein] synthase I: AB0856_000531, fabB (AB0856_001295).
3. 3-Ketoglutaryl-[acp] methyl ester => 3-Hydroxyglutaryl-[acp] methyl ester. 3-Ketoglutaryl-[acp] methyl ester + NADPH + H+ <=> 3-Hydroxyglutaryl-[acp] methyl ester + NADP+ (R10116, EC 1.1.1.100). Catalysed by 3-oxoacyl-[acyl-carrier protein] reductase: fabG (AB0856_002581).
4. 3-Hydroxyglutaryl-[acp] methyl ester => Enoylglutaryl-[acp] methyl ester. Reaction R10117.
5. Enoylglutaryl-[acp] methyl ester => Glutaryl-[acp] methyl ester. Enoylglutaryl-[acp] methyl ester + NADPH + H+ <=> Glutaryl-[acp] methyl ester + NADP+ (R10118, EC 1.3.1.10). Catalysed by enoyl-[acyl-carrier protein] reductase I: fabI (AB0856_002269).
6. Glutaryl-[acp] methyl ester => 3-Ketopimeloyl-[acp] methyl ester. Glutaryl-[acp] methyl ester + Malonyl-[acyl-carrier protein] <=> 3-Ketopimeloyl-[acp] methyl ester + CO2 + Acyl-carrier protein (R10119, EC 2.3.1.41). Catalysed by 3-oxoacyl-[acyl-carrier-protein] synthase I: AB0856_000531, fabB.
7. 3-Ketopimeloyl-[acp] methyl ester => 3-Hydroxypimeloyl-[acp] methyl ester. 3-Ketopimeloyl-[acp] methyl ester + NADPH + H+ <=> 3-Hydroxypimeloyl-[acp] methyl ester + NADP+ (R10120, EC 1.1.1.100). Catalysed by 3-oxoacyl-[acyl-carrier protein] reductase: fabG.
8. 3-Hydroxypimeloyl-[acp] methyl ester => Enoylpimeloyl-[acp] methyl ester. Reaction R10121.
9. Enoylpimeloyl-[acp] methyl ester => Pimeloyl-[acyl-carrier protein] methyl ester. Enoylpimeloyl-[acp] methyl ester + NADPH + H+ <=> Pimeloyl-[acyl-carrier protein] methyl ester + NADP+ (R10122, EC 1.3.1.10). Catalysed by enoyl-[acyl-carrier protein] reductase I: fabI.
10. Pimeloyl-[acyl-carrier protein] methyl ester => Pimeloyl-[acyl-carrier protein]. Pimeloyl-[acyl-carrier protein] methyl ester + H2O <=> Pimeloyl-[acyl-carrier protein] + Methanol (R09725, EC 3.1.1.85). Catalysed by pimeloyl-[acyl-carrier protein] methyl ester esterase: bioH (AB0856_000162).

## De novo pyrimidine biosynthesis, glutamine (+ PRPP) => UMP (module M00051, complete in this genome)
1. L-Glutamine => Carbamoyl phosphate. 2 ATP + L-Glutamine + HCO3- + H2O <=> 2 ADP + Orthophosphate + L-Glutamate + Carbamoyl phosphate (R00575, EC 6.3.5.5). Catalysed by carbamoyl-phosphate synthase large subunit: carB (AB0856_000634); carbamoyl-phosphate synthase small subunit: carA (AB0856_000635).
2. Carbamoyl phosphate => N-Carbamoyl-L-aspartate. Carbamoyl phosphate + L-Aspartate <=> Orthophosphate + N-Carbamoyl-L-aspartate (R01397, EC 2.1.3.2). Catalysed by aspartate carbamoyltransferase catalytic subunit: pyrB (AB0856_003616); aspartate carbamoyltransferase regulatory subunit: pyrI (AB0856_003627).
3. N-Carbamoyl-L-aspartate => (S)-Dihydroorotate. (S)-Dihydroorotate + H2O <=> N-Carbamoyl-L-aspartate (R01993, EC 3.5.2.3). Catalysed by dihydroorotase: pyrC (AB0856_001469).
4. (S)-Dihydroorotate => Orotate. (S)-Dihydroorotate + Quinone <=> Orotate + Hydroquinone (R01868, EC 1.3.5.2). Catalysed by dihydroorotate dehydrogenase: pyrD (AB0856_002681). Alternatively: (S)-Dihydroorotate + NAD+ <=> Orotate + H+ + NADH (R01869, EC 1.3.1.14). Catalysed by dihydroorotate dehydrogenase electron transfer subunit: AB0856_002918; dihydroorotate dehydrogenase (NAD+) catalytic subunit: AB0856_002917.
5. Orotate + 5-Phospho-alpha-D-ribose 1-diphosphate => Orotidine 5'-phosphate. Orotidine 5'-phosphate + Diphosphate <=> Orotate + 5-Phospho-alpha-D-ribose 1-diphosphate (R01870, EC 2.4.2.10). Catalysed by orotate phosphoribosyltransferase: pyrE (AB0856_003940).
6. Orotidine 5'-phosphate => UMP. Orotidine 5'-phosphate <=> UMP + CO2 (R00965, EC 4.1.1.23). Catalysed by orotidine-5'-phosphate decarboxylase: pyrF (AB0856_002139).

## Pyridoxal phosphate biosynthesis, erythrose-4P => pyridoxal-P (module M00124, complete in this genome)
1. D-Erythrose 4-phosphate <=> 4-Phospho-D-erythronate. D-Erythrose 4-phosphate + NAD+ + H2O <=> 4-Phospho-D-erythronate + NADH + H+ (R01825, EC 1.2.1.72). Catalysed by D-erythrose 4-phosphate dehydrogenase: epd (AB0856_000927).
2. 4-Phospho-D-erythronate <=> 2-Oxo-3-hydroxy-4-phosphobutanoate. 4-Phospho-D-erythronate + NAD+ <=> 2-Oxo-3-hydroxy-4-phosphobutanoate + NADH + H+ (R04210, EC 1.1.1.290). Catalysed by erythronate-4-phosphate dehydrogenase: pdxB (AB0856_001301).
3. 2-Oxo-3-hydroxy-4-phosphobutanoate <=> O-Phospho-4-hydroxy-L-threonine. O-Phospho-4-hydroxy-L-threonine + 2-Oxoglutarate <=> 2-Oxo-3-hydroxy-4-phosphobutanoate + L-Glutamate (R05085, EC 2.6.1.52). Catalysed by phosphoserine aminotransferase: serC (AB0856_002705).
4. O-Phospho-4-hydroxy-L-threonine => 2-Amino-3-oxo-4-phosphonooxybutyrate. O-Phospho-4-hydroxy-L-threonine + NAD+ <=> 2-Amino-3-oxo-4-phosphonooxybutyrate + NADH + H+ (R05681, EC 1.1.1.262). Catalysed by 4-hydroxythreonine-4-phosphate dehydrogenase: pdxA (AB0856_003576).
5. 2-Amino-3-oxo-4-phosphonooxybutyrate => 3-Amino-2-oxopropyl phosphate. 2-Amino-3-oxo-4-phosphonooxybutyrate <=> 3-Amino-2-oxopropyl phosphate + CO2 (R07406, EC 1.1.1.262). Catalysed by 4-hydroxythreonine-4-phosphate dehydrogenase: pdxA.
6. 3-Amino-2-oxopropyl phosphate => Pyridoxine phosphate. 3-Amino-2-oxopropyl phosphate + 1-Deoxy-D-xylulose 5-phosphate <=> Pyridoxine phosphate + Orthophosphate + 2 H2O (R05838, EC 2.6.99.2). Catalysed by pyridoxine 5-phosphate synthase: pdxJ (AB0856_001182).
7. Pyridoxine phosphate => Pyridoxal phosphate. Pyridoxine phosphate + Oxygen <=> Hydrogen peroxide + Pyridoxal phosphate (R00278, EC 1.4.3.5). Catalysed by pyridoxamine 5'-phosphate oxidase: pdxH (AB0856_002272).

## Ubiquinone biosynthesis, prokaryotes, chorismate (+ polyprenyl-PP) => ubiquinol (module M00117, complete in this genome)
1. Chorismate <=> 4-Hydroxybenzoate. Reaction R01302.
2. 4-Hydroxybenzoate + all-trans-Polyprenyl diphosphate => 4-Hydroxy-3-polyprenylbenzoate. all-trans-Polyprenyl diphosphate + 4-Hydroxybenzoate <=> 4-Hydroxy-3-polyprenylbenzoate + Diphosphate (R05000, EC 2.5.1.39). Catalysed by 4-hydroxybenzoate polyprenyltransferase: ubiA (AB0856_000793).
3. 4-Hydroxy-3-polyprenylbenzoate => 2-Polyprenylphenol. Reaction R04985.
4. 2-Polyprenylphenol => 2-Polyprenyl-6-hydroxyphenol. 2-Polyprenylphenol + NADPH + H+ + Oxygen <=> 2-Polyprenyl-6-hydroxyphenol + NADP+ + H2O (R08768, EC 1.14.13.240). Catalysed by 2-polyprenylphenol 6-hydroxylase: ubiI (AB0856_001013).
5. 2-Polyprenyl-6-hydroxyphenol => 2-Polyprenyl-6-methoxyphenol. 2-Polyprenyl-6-hydroxyphenol + S-Adenosyl-L-methionine <=> 2-Polyprenyl-6-methoxyphenol + S-Adenosyl-L-homocysteine (R08769, EC 2.1.1.222). Catalysed by 2-polyprenyl-6-hydroxyphenyl methylase / 3-demethylubiquinone-9 3-methyltransferase: ubiG (AB0856_001411).
6. 2-Polyprenyl-6-methoxyphenol => 2-Methoxy-6-all-trans-polyprenyl-1,4-benzoquinol. 2-Polyprenyl-6-methoxyphenol + Oxygen <=> 2-Methoxy-6-all-trans-polyprenyl-1,4-benzoquinol + H2O (R12658, EC 1.14.13.-). Catalysed by 2-octaprenyl-6-methoxyphenol hydroxylase: ubiH (AB0856_001012).
7. 2-Methoxy-6-all-trans-polyprenyl-1,4-benzoquinol => 5-Methoxy-2-methyl-3-(all-trans-polyprenyl)benzene-1,4-diol. Reaction R09737.
8. 5-Methoxy-2-methyl-3-(all-trans-polyprenyl)benzene-1,4-diol => 3-Demethylubiquinol. 5-Methoxy-2-methyl-3-(all-trans-polyprenyl)benzene-1,4-diol + Reduced acceptor + Oxygen <=> 3-Demethylubiquinol + Acceptor + H2O (R12067, EC 1.14.99.60). Catalysed by 3-demethoxyubiquinol 3-hydroxylase: ubiF (AB0856_002943).
9. 3-Demethylubiquinol => Ubiquinol. S-Adenosyl-L-methionine + 3-Demethylubiquinol <=> S-Adenosyl-L-homocysteine + Ubiquinol (R12657, EC 2.1.1.64). Catalysed by 2-polyprenyl-6-hydroxyphenyl methylase / 3-demethylubiquinone-9 3-methyltransferase: ubiG.

## Thiamine biosynthesis, prokaryotes, AIR (+ DXP/tyrosine) => TMP/TPP (module M00127, complete in this genome)
1. Sulfur-carrier protein => Adenylyl-[sulfur-carrier protein]. Reaction R07459.
2. Adenylyl-[sulfur-carrier protein] => Thiocarboxy-[sulfur-carrier protein]. [Enzyme]-S-sulfanylcysteine + Adenylyl-[sulfur-carrier protein] + Reduced acceptor <=> AMP + Thiocarboxy-[sulfur-carrier protein] + [Enzyme]-cysteine + Acceptor (R07461, EC 2.8.1.4). Catalysed by tRNA uracil 4-sulfurtransferase: thiI (AB0856_003365).
3. New starting compound: L-Tyrosine => Iminoglycine. L-Tyrosine + S-Adenosyl-L-methionine + Reduced acceptor <=> Iminoglycine + 4-Cresol + 5'-Deoxyadenosine + L-Methionine + Acceptor (R10246, EC 4.1.99.19). Catalysed by 2-iminoacetate synthase: thiH (AB0856_000379).
4. 1-Deoxy-D-xylulose 5-phosphate + Iminoglycine + Thiocarboxy-[sulfur-carrier protein] => 2-[(2R,5Z)-2-Carboxy-4-methylthiazol-5(2H)-ylidene]ethyl phosphate. Reaction R10247.
5. 2-[(2R,5Z)-2-Carboxy-4-methylthiazol-5(2H)-ylidene]ethyl phosphate => 2-(2-Carboxy-4-methylthiazol-5-yl)ethyl phosphate. Reaction R09977.
6. New starting compound: Aminoimidazole ribotide => 4-Amino-2-methyl-5-(phosphooxymethyl)pyrimidine. Aminoimidazole ribotide + S-Adenosyl-L-methionine <=> 4-Amino-2-methyl-5-(phosphooxymethyl)pyrimidine + 5'-Deoxyadenosine + L-Methionine + Formate + CO (R03472, EC 4.1.99.17). Catalysed by phosphomethylpyrimidine synthase: thiC (AB0856_000384).
7. 4-Amino-2-methyl-5-(phosphooxymethyl)pyrimidine => 4-Amino-5-hydroxymethyl-2-methylpyrimidine diphosphate. Reaction R04509.
8. 4-Amino-5-hydroxymethyl-2-methylpyrimidine diphosphate + 2-(2-Carboxy-4-methylthiazol-5-yl)ethyl phosphate => Thiamin monophosphate. 4-Amino-5-hydroxymethyl-2-methylpyrimidine diphosphate + 2-(2-Carboxy-4-methylthiazol-5-yl)ethyl phosphate <=> Thiamin monophosphate + Diphosphate + CO2 (R10712, EC 2.5.1.3). Catalysed by thiamine-phosphate pyrophosphorylase: thiE (AB0856_000383).
9. Thiamin monophosphate => Thiamin diphosphate. ATP + Thiamin monophosphate <=> ADP + Thiamin diphosphate (R00617, EC 2.7.4.16). Catalysed by thiamine-monophosphate kinase: thiL (AB0856_000741).

## Pyrimidine ribonucleotide biosynthesis, UMP => UDP/UTP,CDP/CTP (module M00052, complete in this genome)
1. UMP <=> UDP. ATP + UMP <=> ADP + UDP (R00158, EC 2.7.4.22). Catalysed by uridylate kinase: pyrH (AB0856_003461).
2. UDP <=> UTP. ATP + UDP <=> ADP + UTP (R00156, EC 2.7.4.6). Catalysed by nucleoside-diphosphate kinase: ndk (AB0856_001224).
3. UTP => CTP. ATP + UTP + Ammonia <=> ADP + Orthophosphate + CTP (R00571, EC 6.3.4.2). Catalysed by CTP synthase: pyrG (AB0856_003225). Alternatively: ATP + UTP + L-Glutamine + H2O <=> ADP + Orthophosphate + CTP + L-Glutamate (R00573, EC 6.3.4.2). Catalysed by CTP synthase: pyrG.
4. CTP <=> CDP. ATP + CDP <=> ADP + CTP (R00570, EC 2.7.4.6). Catalysed by nucleoside-diphosphate kinase: ndk.

## Menaquinone biosynthesis, chorismate (+ polyprenyl-PP) => menaquinol (module M00116, complete in this genome)
1. Chorismate <=> Isochorismate (R01717, EC 5.4.4.2). Catalysed by menaquinone-specific isochorismate synthase: menF (AB0856_001393).
2. Isochorismate => 2-Succinyl-5-enolpyruvyl-6-hydroxy-3-cyclohexene-1-carboxylate. Isochorismate + 2-Oxoglutarate <=> 2-Succinyl-5-enolpyruvyl-6-hydroxy-3-cyclohexene-1-carboxylate + CO2 (R08165, EC 2.2.1.9). Catalysed by 2-succinyl-5-enolpyruvyl-6-hydroxy-3-cyclohexene-1-carboxylate synthase: menD (AB0856_001394).
3. 2-Succinyl-5-enolpyruvyl-6-hydroxy-3-cyclohexene-1-carboxylate => (1R,6R)-6-Hydroxy-2-succinylcyclohexa-2,4-diene-1-carboxylate. Reaction R08166.
4. (1R,6R)-6-Hydroxy-2-succinylcyclohexa-2,4-diene-1-carboxylate => 2-Succinylbenzoate. 2-Succinylbenzoate + H2O <=> (1R,6R)-6-Hydroxy-2-succinylcyclohexa-2,4-diene-1-carboxylate (R04031, EC 4.2.1.113). Catalysed by o-succinylbenzoate synthase: menC (AB0856_001397).
5. 2-Succinylbenzoate => 2-Succinylbenzoyl-CoA. ATP + 2-Succinylbenzoate + CoA <=> AMP + Diphosphate + 2-Succinylbenzoyl-CoA (R04030, EC 6.2.1.26). Catalysed by o-succinylbenzoate---CoA ligase: menE (AB0856_001398).
6. 2-Succinylbenzoyl-CoA => 1,4-Dihydroxy-2-naphthoyl-CoA. 2-Succinylbenzoyl-CoA <=> 1,4-Dihydroxy-2-naphthoyl-CoA + H2O (R07263, EC 4.1.3.36). Catalysed by naphthoate synthase: menB (AB0856_001396).
7. 1,4-Dihydroxy-2-naphthoyl-CoA => 1,4-Dihydroxy-2-naphthoate. Reaction R07262.
8. 1,4-Dihydroxy-2-naphthoate + all-trans-Polyprenyl diphosphate => Demethylmenaquinol. Reaction R10757.
9. Demethylmenaquinol => Menaquinol. Reaction R09736.

## Biotin biosynthesis, pimeloyl-ACP/CoA => biotin (module M00123, complete in this genome)
1. Pimeloyl-[acyl-carrier protein] => 8-Amino-7-oxononanoate. Pimeloyl-[acyl-carrier protein] + L-Alanine <=> 8-Amino-7-oxononanoate + Acyl-carrier protein + CO2 (R10124, EC 2.3.1.47). Catalysed by 8-amino-7-oxononanoate synthase: bioF (AB0856_002828).
2. New starting compound: Pimeloyl-CoA => 8-Amino-7-oxononanoate. Pimeloyl-CoA + L-Alanine <=> 8-Amino-7-oxononanoate + CoA + CO2 (R03210, EC 2.3.1.47). Catalysed by 8-amino-7-oxononanoate synthase: bioF.
3. 8-Amino-7-oxononanoate => 7,8-Diaminononanoate. S-Adenosyl-L-methionine + 8-Amino-7-oxononanoate <=> S-Adenosyl-4-methylthio-2-oxobutanoate + 7,8-Diaminononanoate (R03231, EC 2.6.1.62). Catalysed by adenosylmethionine---8-amino-7-oxononanoate aminotransferase: bioA (AB0856_002830).
4. 7,8-Diaminononanoate => Dethiobiotin. ATP + 7,8-Diaminononanoate + CO2 <=> ADP + Orthophosphate + Dethiobiotin (R03182, EC 6.3.3.3). Catalysed by dethiobiotin synthetase: bioD (AB0856_002826).
5. Dethiobiotin => Biotin. Dethiobiotin + Sulfur donor + 2 S-Adenosyl-L-methionine + 2 e- + 2 H+ <=> Biotin + 2 L-Methionine + 2 5'-Deoxyadenosine (R01078, EC 2.8.1.6). Catalysed by biotin synthase: bioB (AB0856_002829).

## Lipoic acid biosynthesis, plants and bacteria, octanoyl-ACP => dihydrolipoyl-E2/H (module M00881, complete in this genome)
1. Octanoyl-[acp] => [Lipoyl-carrier protein E2]-N6-octanoyl-L-lysine. Octanoyl-[acp] + Lipoyl-carrier protein E2 <=> [Lipoyl-carrier protein E2]-N6-octanoyl-L-lysine + Acyl-carrier protein (R12427, EC 2.3.1.181). Catalysed by lipoyl(octanoyl) transferase: lipB (AB0856_002965).
2. [Lipoyl-carrier protein E2]-N6-octanoyl-L-lysine => Enzyme N6-(dihydrolipoyl)lysine. [Lipoyl-carrier protein E2]-N6-octanoyl-L-lysine + [Fe-S] cluster scaffold protein carrying a [4Fe-4S]2+ cluster + 2 S-Adenosyl-L-methionine + 2 Reduced [2Fe-2S] ferredoxin + 8 H+ <=> Enzyme N6-(dihydrolipoyl)lysine + [Fe-S] cluster scaffold protein + 2 Hydrogen sulfide + 4 Fe2+ + 2 L-Methionine + 2 5'-Deoxyadenosine + 2 Oxidized [2Fe-2S] ferredoxin (R12423, EC 2.8.1.8). Catalysed by lipoyl synthase: lipA (AB0856_002966).
3. From the substrate of step 1: Octanoyl-[acp] => [Glycine cleavage system H]-N6-octanoyl-L-lysine. Octanoyl-[acp] + Glycine cleavage system H <=> [Glycine cleavage system H]-N6-octanoyl-L-lysine + Acyl-carrier protein (R12428, EC 2.3.1.181). Catalysed by lipoyl(octanoyl) transferase: lipB.
4. [Glycine cleavage system H]-N6-octanoyl-L-lysine => Dihydrolipoylprotein. [Glycine cleavage system H]-N6-octanoyl-L-lysine + [Fe-S] cluster scaffold protein carrying a [4Fe-4S]2+ cluster + 2 S-Adenosyl-L-methionine + 2 Reduced [2Fe-2S] ferredoxin + 8 H+ <=> Dihydrolipoylprotein + [Fe-S] cluster scaffold protein + 2 Hydrogen sulfide + 4 Fe2+ + 2 L-Methionine + 2 5'-Deoxyadenosine + 2 Oxidized [2Fe-2S] ferredoxin (R12424, EC 2.8.1.8). Catalysed by lipoyl synthase: lipA.

## Adenine ribonucleotide biosynthesis, IMP => ADP,ATP (module M00049, complete in this genome)
1. IMP => N6-(1,2-Dicarboxyethyl)-AMP. Reaction R01135.
2. N6-(1,2-Dicarboxyethyl)-AMP => AMP. N6-(1,2-Dicarboxyethyl)-AMP <=> Fumarate + AMP (R01083, EC 4.3.2.2). Catalysed by adenylosuccinate lyase: purB (AB0856_002560).
3. AMP => ADP. Reaction R00127 or R00333.
4. ADP => ATP. ATP + NDP <=> ADP + Nucleoside triphosphate (R00331, EC 2.7.4.6). Catalysed by nucleoside-diphosphate kinase: ndk.

## Glutathione biosynthesis, glutamate => glutathione (module M00118, complete in this genome)
1. L-Glutamate => gamma-L-Glutamyl-L-cysteine. ATP + L-Glutamate + L-Cysteine <=> ADP + Orthophosphate + gamma-L-Glutamyl-L-cysteine (R00894, EC 6.3.2.2). Catalysed by glutamate---cysteine ligase: gshA (AB0856_003021).
2. gamma-L-Glutamyl-L-cysteine => Glutathione. ATP + gamma-L-Glutamyl-L-cysteine + Glycine <=> ADP + Orthophosphate + Glutathione (R00497, EC 6.3.2.3). Catalysed by glutathione synthase: gshB (AB0856_003070).

## Siroheme biosynthesis, glutamyl-tRNA => siroheme (module M00846, partly present)
1. L-Glutamyl-tRNA(Glu) => (S)-4-Amino-5-oxopentanoate. Reaction R04109 (hemA), as in step 2 of module M00121.
2. (S)-4-Amino-5-oxopentanoate => 5-Aminolevulinate. Reaction R02272.
3. 5-Aminolevulinate => Porphobilinogen. Reaction R00036 (hemB), as in step 4 of module M00121.
4. Porphobilinogen => Hydroxymethylbilane. Reaction R00084 (hemC), as in step 5 of module M00121.
5. Hydroxymethylbilane => Uroporphyrinogen III. Reaction R03165 (hemD), as in step 6 of module M00121.
6. Uroporphyrinogen III => Precorrin 2. 2 S-Adenosyl-L-methionine + Uroporphyrinogen III <=> 2 S-Adenosyl-L-homocysteine + Precorrin 2 (R03194, EC 2.1.1.107). Catalysed by uroporphyrin-III C-methyltransferase / precorrin-2 dehydrogenase / sirohydrochlorin ferrochelatase: cysG (AB0856_003419); uroporphyrin-III C-methyltransferase: cobA (AB0856_002104); uroporphyrin-III C-methyltransferase: hemX (AB0856_003744).
7. Precorrin 2 => Sirohydrochlorin. Precorrin 2 + NAD+ <=> Sirohydrochlorin + NADH + H+ (R03947, EC 1.3.1.76). Catalysed by uroporphyrin-III C-methyltransferase / precorrin-2 dehydrogenase / sirohydrochlorin ferrochelatase: cysG.
8. Sirohydrochlorin => Siroheme. Siroheme + 2 H+ <=> Fe2+ + Sirohydrochlorin (R02864, EC 4.99.1.4). Catalysed by uroporphyrin-III C-methyltransferase / precorrin-2 dehydrogenase / sirohydrochlorin ferrochelatase: cysG.

## Riboflavin biosynthesis, plants and bacteria, GTP => riboflavin/FMN/FAD (module M00125, partly present)
1. GTP => 2,5-Diamino-6-(5-phospho-D-ribosylamino)pyrimidin-4(3H)-one. GTP + 4 H2O <=> Formate + 2,5-Diamino-6-(5-phospho-D-ribosylamino)pyrimidin-4(3H)-one + 2 Orthophosphate (R00425, EC 3.5.4.25). Catalysed by GTP cyclohydrolase II: ribA (AB0856_002142).
2. 2,5-Diamino-6-(5-phospho-D-ribosylamino)pyrimidin-4(3H)-one => 5-Amino-6-(5'-phosphoribosylamino)uracil. 2,5-Diamino-6-(5-phospho-D-ribosylamino)pyrimidin-4(3H)-one + H2O <=> 5-Amino-6-(5'-phosphoribosylamino)uracil + Ammonia (R03459, EC 3.5.4.26). Catalysed by diaminohydroxyphosphoribosylaminopyrimidine deaminase / 5-amino-6-(5-phosphoribosylamino)uracil reductase: ribD (AB0856_000738).
3. 5-Amino-6-(5'-phosphoribosylamino)uracil => 5-Amino-6-(5'-phospho-D-ribitylamino)uracil. 5-Amino-6-(5'-phospho-D-ribitylamino)uracil + NADP+ <=> 5-Amino-6-(5'-phosphoribosylamino)uracil + NADPH + H+ (R03458, EC 1.1.1.193). Catalysed by diaminohydroxyphosphoribosylaminopyrimidine deaminase / 5-amino-6-(5-phosphoribosylamino)uracil reductase: ribD.
4. 5-Amino-6-(5'-phospho-D-ribitylamino)uracil => 5-Amino-6-(1-D-ribitylamino)uracil. 5-Amino-6-(5'-phospho-D-ribitylamino)uracil + H2O <=> 5-Amino-6-(1-D-ribitylamino)uracil + Orthophosphate (R07280, EC 3.1.3.104). Catalysed by FMN hydrolase / 5-amino-6-(5-phospho-D-ribitylamino)uracil phosphatase: yigB (AB0856_003735).
5. New starting compound: D-Ribulose 5-phosphate => L-3,4-Dihydroxybutan-2-one 4-phosphate. D-Ribulose 5-phosphate <=> L-3,4-Dihydroxybutan-2-one 4-phosphate + Formate (R07281, EC 4.1.99.12). Catalysed by 3,4-dihydroxy 2-butanone 4-phosphate synthase: ribB (AB0856_003511).
6. 5-Amino-6-(1-D-ribitylamino)uracil + L-3,4-Dihydroxybutan-2-one 4-phosphate => 6,7-Dimethyl-8-(D-ribityl)lumazine. 5-Amino-6-(1-D-ribitylamino)uracil + L-3,4-Dihydroxybutan-2-one 4-phosphate <=> 6,7-Dimethyl-8-(D-ribityl)lumazine + 2 H2O + Orthophosphate (R04457, EC 2.5.1.78). Catalysed by 6,7-dimethyl-8-ribityllumazine synthase: ribE (AB0856_000739).
7. 6,7-Dimethyl-8-(D-ribityl)lumazine => Riboflavin. Reaction R00066.
8. Riboflavin => FMN. Reaction R00549.
9. FMN => FAD. Reaction R00161.

## Cobalamin biosynthesis, cobyrinate a,c-diamide => cobalamin (module M00122, partly present)
1. Cob(II)yrinate a,c diamide => Adenosyl cobyrinate a,c diamide. 2 ATP + 2 Cob(II)yrinate a,c diamide + [Reduced NADPH---hemoprotein reductase] <=> 2 Triphosphate + 2 Adenosyl cobyrinate a,c diamide + [Oxidized NADPH---hemoprotein reductase] (R12184, EC 2.5.1.17). Catalysed by cob(I)alamin adenosyltransferase: cobO (AB0856_002152).
2. Adenosyl cobyrinate a,c diamide => Adenosyl cobyrinate hexaamide. Reaction R05225.
3. Adenosyl cobyrinate hexaamide => Adenosyl cobinamide. Reaction R07302.
4. Adenosyl cobinamide => Adenosyl cobinamide phosphate. Adenosyl cobinamide + ATP <=> Adenosyl cobinamide phosphate + ADP (R05221, EC 2.7.1.156). Catalysed by adenosylcobinamide kinase / adenosylcobinamide-phosphate guanylyltransferase: cobU (AB0856_001055). Alternatively: Adenosyl cobinamide + GTP <=> Adenosyl cobinamide phosphate + GDP (R06558, EC 2.7.1.156). Catalysed by adenosylcobinamide kinase / adenosylcobinamide-phosphate guanylyltransferase: cobU.
5. Adenosyl cobinamide phosphate => Adenosine-GDP-cobinamide. Adenosyl cobinamide phosphate + GTP <=> Adenosine-GDP-cobinamide + Diphosphate (R05222, EC 2.7.7.62). Catalysed by adenosylcobinamide kinase / adenosylcobinamide-phosphate guanylyltransferase: cobU.
6. New starting compound: Dimethylbenzimidazole => N1-(5-Phospho-alpha-D-ribosyl)-5,6-dimethylbenzimidazole. Nicotinate D-ribonucleotide + Dimethylbenzimidazole <=> Nicotinate + N1-(5-Phospho-alpha-D-ribosyl)-5,6-dimethylbenzimidazole + H+ (R04148, EC 2.4.2.21). Catalysed by nicotinate-nucleotide--dimethylbenzimidazole phosphoribosyltransferase: cobT (AB0856_001057).
7. N1-(5-Phospho-alpha-D-ribosyl)-5,6-dimethylbenzimidazole => alpha-Ribazole. Reaction R04594.
8. Adenosine-GDP-cobinamide + alpha-Ribazole => Cobamide coenzyme. Cobamide coenzyme + GMP <=> Adenosine-GDP-cobinamide + alpha-Ribazole (R05223, EC 2.7.8.26). Catalysed by adenosylcobinamide-GDP ribazoletransferase: cobS (AB0856_001056).

## Molybdenum cofactor biosynthesis, GTP => molybdenum cofactor (module M00880, partly present)
1. GTP => (8S)-3',8-Cyclo-7,8-dihydroguanosine 5'-triphosphate. GTP + S-Adenosyl-L-methionine + Reduced acceptor <=> (8S)-3',8-Cyclo-7,8-dihydroguanosine 5'-triphosphate + 5'-Deoxyadenosine + L-Methionine + Acceptor (R09394, EC 4.1.99.22). Catalysed by GTP 3',8-cyclase: moaA (AB0856_002823).
2. (8S)-3',8-Cyclo-7,8-dihydroguanosine 5'-triphosphate => Precursor Z. (8S)-3',8-Cyclo-7,8-dihydroguanosine 5'-triphosphate + H2O <=> Precursor Z + Diphosphate (R11372, EC 4.6.1.17). Catalysed by cyclic pyranopterin monophosphate synthase: moaC (AB0856_002822).
3. Precursor Z => Molybdopterin. Precursor Z + 2 Thiocarboxy-[sulfur-carrier protein] <=> Molybdopterin + 2 Sulfur-carrier protein (R09395, EC 2.8.1.12). Catalysed by molybdopterin synthase catalytic subunit: moaE (AB0856_002820).
4. Molybdopterin => Adenylated molybdopterin. ATP + Molybdopterin <=> Diphosphate + Adenylated molybdopterin (R09726, EC 2.7.7.75). Catalysed by molybdopterin adenylyltransferase: mog (AB0856_000658).
5. Adenylated molybdopterin => Molybdoenzyme molybdenum cofactor. Reaction R09735.

## Further reactions
  Cobalt-precorrin 5A => Cobalt-precorrin 5B. Cobalt-precorrin 5A + H2O <=> Cobalt-precorrin 5B + Acetaldehyde (R07772, EC 3.7.1.12). Catalysed by cobalt-precorrin 5A hydrolase: cbiG (AB0856_002096).
  Cobalt-precorrin 5B => Cobalt-precorrin 6. Cobalt-precorrin 5B + S-Adenosyl-L-methionine <=> Cobalt-precorrin 6 + S-Adenosyl-L-homocysteine (R07773, EC 2.1.1.195). Catalysed by cobalt-precorrin-5B (C1)-methyltransferase: cbiD (AB0856_002100).
  Coproporphyrin III => Fe-coproporphyrin III. Fe-coproporphyrin III + 2 H+ <=> Coproporphyrin III + Fe2+ (R11329, EC 4.99.1.9). Catalysed by protoporphyrin/coproporphyrin ferrochelatase: hemH.
  Nicotinate D-ribonucleotide => Deamino-NAD+. ATP + Nicotinate D-ribonucleotide <=> Diphosphate + Deamino-NAD+ (R03005, EC 2.7.7.18). Catalysed by nicotinate-nucleotide adenylyltransferase: nadD (AB0856_002956).
  Deamino-NAD+ => NAD+. ATP + Deamino-NAD+ + L-Glutamine + H2O <=> AMP + Diphosphate + NAD+ + L-Glutamate (R00257, EC 6.3.5.1). Catalysed by NAD+ synthase (glutamine-hydrolysing): AB0856_001197.
  7,8-Dihydroneopterin => 6-(Hydroxymethyl)-7,8-dihydropterin. 7,8-Dihydroneopterin <=> Glycolaldehyde + 6-(Hydroxymethyl)-7,8-dihydropterin (R03504, EC 4.1.2.25). Catalysed by 7,8-dihydroneopterin aldolase/epimerase/oxygenase: folB (AB0856_003504).
  6-(Hydroxymethyl)-7,8-dihydropterin => Dihydropteroate. 6-(Hydroxymethyl)-7,8-dihydropterin + 4-Aminobenzoate <=> Dihydropteroate + H2O (R03066, EC 2.5.1.15). Catalysed by dihydropteroate synthase: folP (AB0856_003655).
  6-Hydroxymethyl-7,8-dihydropterin diphosphate => Dihydropteroate. 6-Hydroxymethyl-7,8-dihydropterin diphosphate + 4-Aminobenzoate <=> Diphosphate + Dihydropteroate (R03067, EC 2.5.1.15). Catalysed by dihydropteroate synthase: folP.
  Dihydrofolate <=> Tetrahydrofolate. Tetrahydrofolate + NAD+ <=> Dihydrofolate + NADH + H+ (R00936, EC 1.5.1.3). Catalysed by dihydrofolate reductase: folA (AB0856_003580).
  Dihydrofolate <=> Tetrahydrofolate. Tetrahydrofolate + NADP+ <=> Dihydrofolate + NADPH + H+ (R00939, EC 1.5.1.3). Catalysed by dihydrofolate reductase: folA.
  D-Glucose 1-phosphate => UDP-glucose. UTP + D-Glucose 1-phosphate <=> Diphosphate + UDP-glucose (R00289, EC 2.7.7.9). Catalysed by UTP--glucose-1-phosphate uridylyltransferase: galU (AB0856_002211).
  3-Methyl-2-oxobutanoic acid => 2-Dehydropantoate. 5,10-Methylenetetrahydrofolate + 3-Methyl-2-oxobutanoic acid + H2O <=> Tetrahydrofolate + 2-Dehydropantoate (R01226, EC 2.1.2.11). Catalysed by 3-methyl-2-oxobutanoate hydroxymethyltransferase: panB (AB0856_003246).
  Pantetheine 4'-phosphate => Dephospho-CoA. ATP + Pantetheine 4'-phosphate <=> Diphosphate + Dephospho-CoA (R03035, EC 2.7.7.3). Catalysed by pantetheine-phosphate adenylyltransferase: coaD (AB0856_003928).
  Thiamin monophosphate => Thiamine. Thiamin monophosphate + H2O <=> Thiamine + Orthophosphate (R02135, EC 3.1.3.1). Catalysed by alkaline phosphatase: phoA (AB0856_000606).
  (R)-Pantoate + beta-Alanine => Pantothenate. ATP + (R)-Pantoate + beta-Alanine <=> AMP + Diphosphate + Pantothenate (R02473, EC 6.3.2.1). Catalysed by pantoate--beta-alanine ligase: panC (AB0856_003247).
  Pantothenate => D-4'-Phosphopantothenate. ATP + Pantothenate <=> ADP + D-4'-Phosphopantothenate (R03018, EC 2.7.1.33). Catalysed by type I pantothenate kinase: coaA (AB0856_003833).
  8-Amino-7-(carboxyamino)nonanoate => Dethiobiotin. 8-Amino-7-(carboxyamino)nonanoate + ATP <=> Dethiobiotin + ADP + Orthophosphate (R12934, EC 6.3.3.3). Catalysed by dethiobiotin synthetase: bioD.
  5,10-Methylenetetrahydrofolate <=> 5,10-Methenyltetrahydrofolate. 5,10-Methylenetetrahydrofolate + NADP+ <=> 5,10-Methenyltetrahydrofolate + NADPH (R01220, EC 1.5.1.5). Catalysed by methylenetetrahydrofolate dehydrogenase (NADP+) / methenyltetrahydrofolate cyclohydrolase: folD (AB0856_003290).
  5,10-Methenyltetrahydrofolate <=> 10-Formyltetrahydrofolate. 5,10-Methenyltetrahydrofolate + H2O <=> 10-Formyltetrahydrofolate + H+ (R01655, EC 3.5.4.9). Catalysed by methylenetetrahydrofolate dehydrogenase (NADP+) / methenyltetrahydrofolate cyclohydrolase: folD.
  7,8-Dihydroneopterin 3'-triphosphate => 7,8-Dihydroneopterin. 7,8-Dihydroneopterin 3'-triphosphate + 3 H2O <=> 7,8-Dihydroneopterin + 3 Orthophosphate (R04620, EC 3.1.3.1). Catalysed by alkaline phosphatase: phoA.
  Chorismate => 4-Amino-4-deoxychorismate. Chorismate + L-Glutamine <=> 4-Amino-4-deoxychorismate + L-Glutamate (R01716, EC 2.6.1.85). Catalysed by para-aminobenzoate synthetase component I: pabB (AB0856_002387).
  4-Amino-4-deoxychorismate => 4-Aminobenzoate. 4-Amino-4-deoxychorismate <=> 4-Aminobenzoate + Pyruvate (R05553, EC 4.1.3.38). Catalysed by 4-amino-4-deoxychorismate lyase: pabC (AB0856_002578).
  Heme => Heme O. Heme + H2O + trans,trans-Farnesyl diphosphate <=> Heme O + Diphosphate (R07411, EC 2.5.1.141). Catalysed by heme o synthase: cyoE (AB0856_003360).
  GTP => 7,8-Dihydroneopterin 3'-triphosphate. GTP + H2O <=> 7,8-Dihydroneopterin 3'-triphosphate + Formate (R00424, EC 3.5.4.16). Catalysed by GTP cyclohydrolase IA: folE (AB0856_002780).
  7,8-Dihydroneopterin 3'-triphosphate => 6-Pyruvoyltetrahydropterin. 7,8-Dihydroneopterin 3'-triphosphate <=> 6-Pyruvoyltetrahydropterin + Triphosphate (R04286, EC 4.2.3.12). Catalysed by 6-pyruvoyltetrahydropterin/6-carboxytetrahydropterin synthase: queD (AB0856_003425).
  4-Methyl-5-(2-phosphooxyethyl)thiazole + 4-Amino-5-hydroxymethyl-2-methylpyrimidine diphosphate => Thiamin monophosphate. 4-Amino-5-hydroxymethyl-2-methylpyrimidine diphosphate + 4-Methyl-5-(2-phosphooxyethyl)thiazole <=> Diphosphate + Thiamin monophosphate (R03223, EC 2.5.1.3). Catalysed by thiamine-phosphate pyrophosphorylase: thiE.
  NAD+ => NADP+. ATP + NAD+ <=> ADP + NADP+ (R00104, EC 2.7.1.23). Catalysed by NAD+ kinase: nadK (AB0856_001167).
  Dihydrofolate <=> Folate. Dihydrofolate + NAD+ <=> Folate + NADH + H+ (R02235, EC 1.5.1.3). Catalysed by dihydrofolate reductase: folA.
  Folate => Tetrahydrofolate. Tetrahydrofolate + 2 NAD+ <=> Folate + 2 NADH + 2 H+ (R00937, EC 1.5.1.3). Catalysed by dihydrofolate reductase: folA.
  Folate => Tetrahydrofolate. Tetrahydrofolate + 2 NADP+ <=> Folate + 2 NADPH + 2 H+ (R00940, EC 1.5.1.3). Catalysed by dihydrofolate reductase: folA.
  Dihydrofolate <=> Folate. Dihydrofolate + NADP+ <=> Folate + NADPH + H+ (R02236, EC 1.5.1.3). Catalysed by dihydrofolate reductase: folA.
  Enzyme N6-(dihydrolipoyl)lysine <=> Enzyme N6-(lipoyl)lysine. Enzyme N6-(dihydrolipoyl)lysine + NAD+ <=> Enzyme N6-(lipoyl)lysine + NADH + H+ (R07618, EC 1.8.1.4). Catalysed by dihydrolipoyl dehydrogenase: lpdA (AB0856_000997).
  Pyridoxal <=> Pyridoxal phosphate. ATP + Pyridoxal <=> ADP + Pyridoxal phosphate (R00174, EC 2.7.1.35). Catalysed by pyridoxine kinase: pdxY (AB0856_002270).
  L-Methionine => S-Adenosyl-L-methionine. Orthophosphate + Diphosphate + S-Adenosyl-L-methionine <=> ATP + L-Methionine + H2O (R00177, EC 2.5.1.6). Catalysed by S-adenosylmethionine synthetase: metK (AB0856_003217).
  Nicotinamide => Nicotinate. Nicotinamide + H2O <=> Nicotinate + Ammonia (R01268, EC 3.5.1.19). Catalysed by nicotinamidase/pyrazinamidase: pncA (AB0856_002223).
  Nicotinate => Nicotinate D-ribonucleotide. Nicotinate D-ribonucleotide + Diphosphate + ADP + Orthophosphate <=> Nicotinate + 5-Phospho-alpha-D-ribose 1-diphosphate + ATP + H2O + H+ (R01724, EC 6.3.4.21). Catalysed by nicotinate phosphoribosyltransferase: pncB (AB0856_002683).
  Cob(I)alamin => Cobamide coenzyme. ATP + Cob(I)alamin <=> Triphosphate + Cobamide coenzyme (R01492, EC 2.5.1.17). Catalysed by cob(I)alamin adenosyltransferase: cobO.
  Pyridoxine <=> Pyridoxine phosphate. ATP + Pyridoxine <=> ADP + Pyridoxine phosphate (R01909, EC 2.7.1.35). Catalysed by pyridoxine kinase: pdxY.
  7,8-Dihydrobiopterin => Tetrahydrobiopterin. Tetrahydrobiopterin + NADP+ <=> 7,8-Dihydrobiopterin + NADPH + H+ (R11765, EC 1.5.1.3). Catalysed by dihydrofolate reductase: folA.

## Other genes on the map
  folK (AB0856_003245): 2-amino-4-hydroxy-6-hydroxymethyldihydropteridine diphosphokinase [K00950; EC 2.7.6.3]

## Modules complete in this genome
  Thiamine biosynthesis, prokaryotes, AIR (+ DXP/tyrosine) => TMP/TPP (M00127)
  Adenine ribonucleotide biosynthesis, IMP => ADP,ATP (M00049)
  De novo pyrimidine biosynthesis, glutamine (+ PRPP) => UMP (M00051)
  Pyrimidine ribonucleotide biosynthesis, UMP => UDP/UTP,CDP/CTP (M00052)
  Menaquinone biosynthesis, chorismate (+ polyprenyl-PP) => menaquinol (M00116)
  Ubiquinone biosynthesis, prokaryotes, chorismate (+ polyprenyl-PP) => ubiquinol (M00117)
  Glutathione biosynthesis, glutamate => glutathione (M00118)
  Coenzyme A biosynthesis, pantothenate => CoA (M00120)
  Heme biosynthesis, plants and bacteria, glutamate => heme (M00121)
  Biotin biosynthesis, pimeloyl-ACP/CoA => biotin (M00123)
  Pyridoxal phosphate biosynthesis, erythrose-4P => pyridoxal-P (M00124)
  Pimeloyl-ACP biosynthesis, BioC-BioH pathway, malonyl-ACP => pimeloyl-ACP (M00572)
  Lipoic acid biosynthesis, plants and bacteria, octanoyl-ACP => dihydrolipoyl-E2/H (M00881)
